Nucleotides and nucleic acids in an organism or community that the file does not name
Subsystem of SRR9274648.asm1 (Gibbons-Lab/2021_microbiome_course_data), a genome-scale metabolic model of an organism or community that the file does not name. It holds 3 reactions and 2 genes.
The model file names no subsystems; reactions are grouped by the subsystem or pathway that their identifiers have in BiGG, VMH, KEGG or MetaCyc, so a group may be only a fragment of its pathway.

- ATP + N2-Formyl-N1-(5-phospho-D-ribosyl)glycinamide + L-Glutamine + H2O -> ADP + 2-(Formamido)-N1-(5-phospho-D-ribosyl)acetamidine + L-Glutamate + 2 H+ + Phosphate in the cytosol. Phosphoribosylformylglycinamidine synthase (EC 6.3.5.3), encoded by k141_14_32. Rhea 17129, 17130; MetaNetX MNXR138721.
- ATP + 2-(Formamido)-N1-(5-phospho-D-ribosyl)acetamidine -> ADP + 5-amino-1-(5-phospho-D-ribosyl)imidazole + H+ + Phosphate in the cytosol. Phosphoribosylaminoimidazole synthetase (EC 6.3.3.1), encoded by k141_14_36. Rhea 23032, 23033; MetaNetX MNXR138720.
- 2 H2O + O2 + Urate -> Allantoin + CO2 + Hydrogen peroxide in the cytosol. Uricase (EC 1.7.3.3), no gene assigned. Rhea 30651, 30652; MetaNetX MNXR105159.

Genes: k141_14_36, k141_14_32